AGORA2 Staphylococcus aureus subsp aureus CIG1150: Reactions with no subsystem
Organism: Staphylococcus aureus subsp aureus CIG1150
13 reactions and 19 genes.

- ADP [cytosol] + 4 H+ [extracellular space] + phosphate [cytosol] -> ATP [cytosol] + H2O [cytosol] + 3 H+ [cytosol]. ATP synthase (four protons for one ATP) (EC 3.6.3.14), encoded by unknown gene and DH49_RS15975 and DH49_RS15985 and unknown genes and DH49_RS15980 and DH49_RS15965 and DH49_RS15970 and unknown gene.
- 2 H+ [cytosol] + 0.5 O2 [cytosol] + Ubiquinol-8 [cytosol] -> H2O [cytosol] + 2 H+ [extracellular space] + Ubiquinone-8 [cytosol]. cytochrome oxidase bd (ubiquinol-8: 2 protons) (EC 1.10.3.14), encoded by 931444.3.1588.peg or 931444.3.1589.peg.
- Hydrogen [cytosol] + 2 H+ [cytosol] + Ubiquinone-8 [cytosol] -> 2 H+ [extracellular space] + Ubiquinol-8 [cytosol]. hydrogenase (ubiquinone-8: 2 protons) (EC 1.12.99.6), encoded by DH49_RS12160 and unknown genes.
- H+ + NADH + Ubiquinone-8 -> NAD+ + Ubiquinol-8 in the cytosol. NADH dehydrogenase (ubiquinone-8 ) (EC 1.6.5.3), encoded by (DH49_RS11455 or DH49_RS11470) or DH49_RS09190.
- 2 H+ [cytosol] + Nitrate [cytosol] + Ubiquinol-8 [cytosol] -> H2O [cytosol] + 2 H+ [extracellular space] + Nitrite [cytosol] + Ubiquinone-8 [cytosol]. Nitrate reductase (Ubiquinol-8) (EC 1.7.99.4), encoded by 931444.3.263_3.peg or 931444.3.264_4.peg or 931444.3.265_2.peg or 931444.3.266_1.peg.
- 4 H+ [cytosol] + Menaquinol 8 [cytosol] + 0.5 O2 [cytosol] -> H2O [cytosol] + 4 H+ [extracellular space] + Menaquinone 8 [cytosol]. Cytochrome oxidase, proton pump (Menaquinol) (EC 1.10.3.12), encoded by 931444.3.1560_10.peg or 931444.3.1561_9.peg or 931444.3.1562_11.peg or 931444.3.1563_12.peg.
- H+ + Menaquinone 8 + NADH -> Menaquinol 8 + NAD+ in the cytosol. NADH dehydrogenase (menaquinone-8 & 0 protons) (EC 1.6.5.3), encoded by (DH49_RS11470 or DH49_RS11455) or DH49_RS09190.
- 2 H+ [cytosol] + Menaquinol 8 [cytosol] + 0.5 O2 [cytosol] -> H2O [cytosol] + 2 H+ [extracellular space] + Menaquinone 8 [cytosol]. cytochrome oxidase bd (menaquinol-8: 2 protons) (EC 1.10.3.12), encoded by 931444.3.1588.peg or 931444.3.1589.peg.
- 0.0079397 10-Formyltetrahydrofolate + 0.0079397 2-Demethylmenaquinone 8 + 0.0079397 5-Methyltetrahydrofolate + 0.0079397 acyl carrier protein + 0.0018061 Peptidoglycan polymer (n subunits) + 0.0079397 Adenosylcobalamin + 0.0018061 Anteisoheptadecanoyllipoteichoic acid (n=24), linked, unsubstituted + 0.0018061 Anteisoheptadecanoyllipoteichoic acid (n=24), linked, N-acetyl-D-glucosamine + 0.0018061 Anteisoheptadecanoyllipoteichoic acid (n=24), linked, D-alanine substituted + 0.0018061 Anteisoheptadecanoyllipoteichoic acid (n=24), linked, glucose substituted + 0.26756 L-alanine + 0.0079397 S-Adenosyl-L-methionine + 0.1934 L-arginine + 0.14833 L-asparagine + 0.14833 L-aspartate + 41.2914 ATP + 0.0079397 calcium(2+) + 0.0079397 Chloride + 0.0085871 cardiolipin (tetraoctadecanoyl, n-C18:0) + 0.0085871 cardiolipin (14-methyl-hexadecanoyl, anteiso-C17) + 0.0085871 cardiolipin (15-methyl-hexadecanoyl, iso-C17) + 0.0079397 CoA + 0.0079397 Co2+ + 0.026124 CTP + 0.0079397 Cu2+ + 0.056954 L-cysteine + 0.018089 dATP + 0.0087892 dCTP + 0.0087892 dGTP + DNA replication + 0.018089 dTTP + 0.0079397 FAD + 0.0079397 Fe2+ + 0.0079397 Fe3+ + 0.261 L-glutamine + 0.261 L-glutamate + 0.40933 Glycine + 0.0018061 glycerol teichoic acid (n=45), linked, unsubstituted + 0.0018061 glycerol teichoic acid (n=45), linked, D-ala substituted + 0.0018061 glycerol teichoic acid (n=45), linked, glucose substituted + 0.0079397 Reduced glutathione + 0.042403 GTP + 41.257 H+ + 0.081948 L-histidine + 0.0018061 Isoheptadecanoyllipoteichoic acid (n=24), linked, unsubstituted + 0.0018061 Isoheptadecanoyllipoteichoic acid (n=24), linked, N-acetyl-D-glucosamine + 0.0018061 Isoheptadecanoyllipoteichoic acid (n=24), linked, D-alanine substituted + 0.0018061 Isoheptadecanoyllipoteichoic acid (n=24), linked, glucose substituted + 0.27043 L-isoleucine + 0.0079397 potassium + 0.34746 L-leucine + 0.3237 L-lysine + 0.1135 L-methionine + 0.0079397 magnesium + 0.0079397 Mn2+ + 0.0079397 Menaquinone 8 + 0.0079397 NAD+ + 0.0079397 NADP+ + 0.0085871 phosphatidylethanolamine (dioctadecanoyl, n-C18:0) + 0.0085871 Phosphatidylethanolamine (14-methyl-hexadecanoyl, anteiso-C17) + 0.0085871 Phosphatidylethanolamine (15-methyl-hexadecanoyl, iso-C17) + 0.0085871 Phosphatidylglycerol (dioctadecanoyl, n-C18:0) + 0.0085871 Phosphatidylglycerol (14-methyl-hexadecanoyl, anteiso-C17) + 0.0085871 Phosphatidylglycerol (15-methyl-hexadecanoyl, iso-C17) + 0.17619 L-phenylalanine + 0.0079397 Protoheme + 0.16103 L-proline + Protein biosynthesis + 0.0079397 Putrescine + 0.0079397 Pyridoxal 5-phosphate + 0.0079397 Ubiquinone-8 + 0.0079397 Riboflavin + RNA transcription + 0.21675 L-serine + 0.0079397 Siroheme + 0.0079397 sulfate + 0.0079397 Spermidine + 0.0018061 Stearoyllipoteichoic acid (n=24), linked, unsubstituted + 0.0018061 Stearoyllipoteichoic acid (n=24), linked, N-acetyl-D-glucosamine + 0.0018061 Stearoyllipoteichoic acid (n=24), linked, D-alanine substituted + 0.0018061 Stearoyllipoteichoic acid (n=24), linked, glucose substituted + 0.0018061 minor teichoic acid (acetylgalactosamine glucose phosphate, n=30) + 0.001806 teichuronic acid (GlcA + GalNac, 45 repeating unit) + 0.0079397 5,6,7,8-Tetrahydrofolate + 0.0079397 Thiamine diphosphate + 0.18684 L-threonine + 0.054496 L-tryptophan + 0.11104 L-tyrosine + 0.0018061 Undecaprenyl diphosphate + 0.001806 UDP-D-glucuronate + 0.028225 UTP + 0.30772 L-valine + 0.0079397 Zinc -> 0.0072242 Peptidoglycan polymer (n-1 subunits) + 41.257 ADP + 0.0079397 apoprotein + Produced biomass + 0.0079397 Cobinamide + 0.0079397 5,6-Dimethylbenzimidazole + 45.354 H2O + 41.2491 phosphate + 0.1849 Diphosphate in the cytosol. bio1, no gene assigned.
- 2 H+ [cytosol] + Menaquinol 8 [cytosol] + Nitrate [cytosol] -> H2O [cytosol] + 2 H+ [extracellular space] + Menaquinone 8 [cytosol] + Nitrite [cytosol]. Nitrate reductase (Menaquinol-8) (EC 1.7.99.4), encoded by 931444.3.263_3.peg or 931444.3.264_4.peg or 931444.3.265_2.peg or 931444.3.266_1.peg.
- H+ + Menaquinol 8 + Trimethylamine N-oxide -> H2O + Menaquinone 8 + trimethylamine in the cytosol. Trimethylamine N-oxide reductase (menaquinol 8) (EC 1.6.6.9), no gene assigned.
- 2-Demethylmenaquinone 8 + H+ + NADH -> 2-Demethylmenaquinol 8 + NAD+ in the cytosol. NADH dehydrogenase (demethylmenaquinone-8 & 0 protons) (EC 1.6.5.3), encoded by (DH49_RS11455 or DH49_RS11470) or DH49_RS09190.
- 2-Demethylmenaquinol 8 + H+ + Trimethylamine N-oxide -> 2-Demethylmenaquinone 8 + H2O + trimethylamine in the cytosol. Trimethylamine N-oxide reductase (demethylmenaquinol 8) (EC 1.6.6.9), no gene assigned.